AGORA2 Escherichia coli KTE4: Steroid metabolism
Organism: Escherichia coli KTE4
3 reactions and 6 genes.

reaction | equation | compartment | EC | gene rule | PMID
CE5166OR: 3alpha,7alpha,24-trihydroxy-5beta-cholestanoyl-CoA oxidoreductase (NAD) | 25(S)-trihydroxycoprostanoyl-CoA + NAD+ ⇌ 3a,7a-Dihydroxy-5b-24-oxocholestanoyl-CoA + H+ + NADH | cytosol | - | WCC_RS02760 or WCC_RS10840 | -
DOCTNKI: 11-Deoxycorticosterone ketol-isomerase | 11-deoxycorticosterone ⇌ 20-Hydroxy-3-oxopregn-4-en-21-al | cytosol | - | WP_000724161.1 or WCC_RS08685 | -
STS1: Steryl-Sulfatase | 3beta-hydroxyandrost-5-en-17-one 3-sulfate(1-) + H2O → 3beta-hydroxyandrost-5-en-17-one + H+ + sulfate | cytosol | 3.1.6.2 | WCC_RS27910 or WCC_RS0125730 | -

Genes: WCC_RS02760, WCC_RS10840, WP_000724161.1, WCC_RS08685, WCC_RS27910, WCC_RS0125730